Fatty acid degradation - Corynebacterium sp. ATCC 6931
KEGG pathway coa00071
Organism: Corynebacterium sp. ATCC 6931 (Prokaryotes > Bacteria > Actinomycetota > Corynebacterium)
Projected from a reference pathway through KEGG orthologs, so not all of it need apply to this organism.
Class: Metabolism > Lipid metabolism

beta-Oxidation (module M00087, partly present):
Step 1: Palmitoyl-CoA => trans-Hexadec-2-enoyl-CoA. Palmitoyl-CoA + FAD <=> trans-Hexadec-2-enoyl-CoA + FADH2 (R01279, EC 1.3.3.6, 1.3.8.7). Catalysed by acyl-CoA oxidase: DR71_1321; acyl-CoA dehydrogenase: DR71_787.
Step 2: trans-Hexadec-2-enoyl-CoA <=> (S)-3-Hydroxyhexadecanoyl-CoA. (S)-3-Hydroxyhexadecanoyl-CoA <=> trans-Hexadec-2-enoyl-CoA + H2O (R04738, EC 4.2.1.17). Catalysed by enoyl-CoA hydratase: DR71_888; 3-hydroxyacyl-CoA dehydrogenase / enoyl-CoA hydratase / 3-hydroxybutyryl-CoA epimerase: DR71_927.
Step 3: (S)-3-Hydroxyhexadecanoyl-CoA <=> 3-Oxopalmitoyl-CoA. (S)-3-Hydroxyhexadecanoyl-CoA + NAD+ <=> 3-Oxopalmitoyl-CoA + NADH + H+ (R04737, EC 1.1.1.35). Catalysed by 3-hydroxyacyl-CoA dehydrogenase / enoyl-CoA hydratase / 3-hydroxybutyryl-CoA epimerase: DR71_927.
Step 4: 3-Oxopalmitoyl-CoA <=> Tetradecanoyl-CoA + Acetyl-CoA. Reaction R03991. No gene is listed for this step.
Step 5: Tetradecanoyl-CoA => trans-Tetradec-2-enoyl-CoA. Tetradecanoyl-CoA + FAD <=> trans-Tetradec-2-enoyl-CoA + FADH2 (R03990, EC 1.3.3.6, 1.3.8.7). Catalysed by acyl-CoA oxidase: DR71_1321; acyl-CoA dehydrogenase: DR71_787.
Step 6: trans-Tetradec-2-enoyl-CoA <=> (S)-3-Hydroxytetradecanoyl-CoA. (S)-3-Hydroxytetradecanoyl-CoA <=> trans-Tetradec-2-enoyl-CoA + H2O (R04740, EC 4.2.1.17). Catalysed by enoyl-CoA hydratase: DR71_888; 3-hydroxyacyl-CoA dehydrogenase / enoyl-CoA hydratase / 3-hydroxybutyryl-CoA epimerase: DR71_927.
Step 7: (S)-3-Hydroxytetradecanoyl-CoA <=> 3-Oxotetradecanoyl-CoA. (S)-3-Hydroxytetradecanoyl-CoA + NAD+ <=> 3-Oxotetradecanoyl-CoA + NADH (R04739, EC 1.1.1.35). Catalysed by 3-hydroxyacyl-CoA dehydrogenase / enoyl-CoA hydratase / 3-hydroxybutyryl-CoA epimerase: DR71_927.
Step 8: 3-Oxotetradecanoyl-CoA <=> Lauroyl-CoA + Acetyl-CoA. Reaction R03858. No gene is listed for this step.
Step 9: Lauroyl-CoA => 2-trans-Dodecenoyl-CoA. Lauroyl-CoA + FAD <=> 2-trans-Dodecenoyl-CoA + FADH2 (R03857, EC 1.3.3.6, 1.3.8.7). Catalysed by acyl-CoA oxidase: DR71_1321; acyl-CoA dehydrogenase: DR71_787.
Step 10: 2-trans-Dodecenoyl-CoA <=> (S)-3-Hydroxydodecanoyl-CoA. (S)-3-Hydroxydodecanoyl-CoA <=> 2-trans-Dodecenoyl-CoA + H2O (R04170, EC 4.2.1.17). Catalysed by enoyl-CoA hydratase: DR71_888; 3-hydroxyacyl-CoA dehydrogenase / enoyl-CoA hydratase / 3-hydroxybutyryl-CoA epimerase: DR71_927.
Step 11: (S)-3-Hydroxydodecanoyl-CoA <=> 3-Oxododecanoyl-CoA. (S)-3-Hydroxydodecanoyl-CoA + NAD+ <=> 3-Oxododecanoyl-CoA + NADH + H+ (R04741, EC 1.1.1.35). Catalysed by 3-hydroxyacyl-CoA dehydrogenase / enoyl-CoA hydratase / 3-hydroxybutyryl-CoA epimerase: DR71_927.
Step 12: 3-Oxododecanoyl-CoA <=> Decanoyl-CoA + Acetyl-CoA. Reaction R04742. No gene is listed for this step.
Step 13: Decanoyl-CoA => trans-Dec-2-enoyl-CoA. Decanoyl-CoA + FAD <=> trans-Dec-2-enoyl-CoA + FADH2 (R04754, EC 1.3.3.6, 1.3.8.7). Catalysed by acyl-CoA oxidase: DR71_1321; acyl-CoA dehydrogenase: DR71_787.
Step 14: trans-Dec-2-enoyl-CoA <=> (S)-Hydroxydecanoyl-CoA. (S)-Hydroxydecanoyl-CoA <=> trans-Dec-2-enoyl-CoA + H2O (R04744, EC 4.2.1.17). Catalysed by enoyl-CoA hydratase: DR71_888; 3-hydroxyacyl-CoA dehydrogenase / enoyl-CoA hydratase / 3-hydroxybutyryl-CoA epimerase: DR71_927.
Step 15: (S)-Hydroxydecanoyl-CoA <=> 3-Oxodecanoyl-CoA. Reaction R04743. No gene is listed for this step.
Step 16: 3-Oxodecanoyl-CoA <=> Octanoyl-CoA + Acetyl-CoA. Reaction R03778. No gene is listed for this step.
Step 17: Octanoyl-CoA => trans-Oct-2-enoyl-CoA. Octanoyl-CoA + FAD <=> trans-Oct-2-enoyl-CoA + FADH2 (R03777, EC 1.3.3.6, 1.3.8.7). Catalysed by acyl-CoA oxidase: DR71_1321; acyl-CoA dehydrogenase: DR71_787.
Step 18: trans-Oct-2-enoyl-CoA <=> (S)-3-Hydroxyoctanoyl-CoA. (S)-3-Hydroxyoctanoyl-CoA <=> trans-Oct-2-enoyl-CoA + H2O (R04746, EC 4.2.1.17). Catalysed by enoyl-CoA hydratase: DR71_888; 3-hydroxyacyl-CoA dehydrogenase / enoyl-CoA hydratase / 3-hydroxybutyryl-CoA epimerase: DR71_927.
Step 19: (S)-3-Hydroxyoctanoyl-CoA <=> 3-Oxooctanoyl-CoA. (S)-3-Hydroxyoctanoyl-CoA + NAD+ <=> 3-Oxooctanoyl-CoA + NADH + H+ (R04745, EC 1.1.1.35). Catalysed by 3-hydroxyacyl-CoA dehydrogenase / enoyl-CoA hydratase / 3-hydroxybutyryl-CoA epimerase: DR71_927.
Step 20: 3-Oxooctanoyl-CoA <=> Hexanoyl-CoA + Acetyl-CoA. Reaction R04747. No gene is listed for this step.
Step 21: Hexanoyl-CoA => trans-Hex-2-enoyl-CoA. Hexanoyl-CoA + FAD <=> trans-Hex-2-enoyl-CoA + FADH2 (R04751, EC 1.3.3.6, 1.3.8.7). Catalysed by acyl-CoA oxidase: DR71_1321; acyl-CoA dehydrogenase: DR71_787.
Step 22: trans-Hex-2-enoyl-CoA <=> (S)-Hydroxyhexanoyl-CoA. (S)-Hydroxyhexanoyl-CoA <=> trans-Hex-2-enoyl-CoA + H2O (R04749, EC 4.2.1.17). Catalysed by enoyl-CoA hydratase: DR71_888; 3-hydroxyacyl-CoA dehydrogenase / enoyl-CoA hydratase / 3-hydroxybutyryl-CoA epimerase: DR71_927.
Step 23: (S)-Hydroxyhexanoyl-CoA <=> 3-Oxohexanoyl-CoA. (S)-Hydroxyhexanoyl-CoA + NAD+ <=> 3-Oxohexanoyl-CoA + NADH + H+ (R04748, EC 1.1.1.35). Catalysed by 3-hydroxyacyl-CoA dehydrogenase / enoyl-CoA hydratase / 3-hydroxybutyryl-CoA epimerase: DR71_927.
Step 24: 3-Oxohexanoyl-CoA <=> Butanoyl-CoA + Acetyl-CoA. Acetyl-CoA + Butanoyl-CoA <=> CoA + 3-Oxohexanoyl-CoA (R01177, EC 2.3.1.9). Catalysed by acetyl-CoA C-acetyltransferase: DR71_1569, DR71_714, DR71_926.
Step 25: Butanoyl-CoA => Crotonoyl-CoA. Butanoyl-CoA + FAD <=> FADH2 + Crotonoyl-CoA (R01175, EC 1.3.3.6, 1.3.8.7). Catalysed by acyl-CoA oxidase: DR71_1321; acyl-CoA dehydrogenase: DR71_787.
Step 26: Crotonoyl-CoA <=> (S)-3-Hydroxybutanoyl-CoA. (S)-3-Hydroxybutanoyl-CoA <=> Crotonoyl-CoA + H2O (R03026, EC 4.2.1.17). Catalysed by enoyl-CoA hydratase: DR71_888; 3-hydroxyacyl-CoA dehydrogenase / enoyl-CoA hydratase / 3-hydroxybutyryl-CoA epimerase: DR71_927.
Step 27: (S)-3-Hydroxybutanoyl-CoA <=> Acetoacetyl-CoA. (S)-3-Hydroxybutanoyl-CoA + NAD+ <=> Acetoacetyl-CoA + NADH + H+ (R01975, EC 1.1.1.35). Catalysed by 3-hydroxyacyl-CoA dehydrogenase / enoyl-CoA hydratase / 3-hydroxybutyryl-CoA epimerase: DR71_927.
Step 28: Acetoacetyl-CoA <=> Acetyl-CoA. 2 Acetyl-CoA <=> CoA + Acetoacetyl-CoA (R00238, EC 2.3.1.9). Catalysed by acetyl-CoA C-acetyltransferase: DR71_1569, DR71_714, DR71_926.

Further reactions:
- Hexadecanoic acid <=> Palmitoyl-CoA. ATP + Hexadecanoic acid + CoA <=> AMP + Palmitoyl-CoA + Diphosphate (R01280, EC 6.2.1.3). Catalysed by long-chain-fatty-acid---CoA ligase: DR71_1348, DR71_425.
- (S)-3-Hydroxybutanoyl-CoA <=> (R)-3-Hydroxybutanoyl-CoA (R03276, EC 5.1.2.3). Catalysed by 3-hydroxyacyl-CoA dehydrogenase / enoyl-CoA hydratase / 3-hydroxybutyryl-CoA epimerase: DR71_927.
- Primary alcohol <=> Aldehyde. Primary alcohol + NAD+ <=> Aldehyde + NADH + H+ (R00623, EC 1.1.1.1). Catalysed by alcohol dehydrogenase, propanol-preferring: DR71_892.

Modules complete in this genome:
- beta-Oxidation, acyl-CoA synthesis (M00086)
